Cardiolipin Biosynthesis CL(a-15:0/i-19:0/25:0/a-25:0) (SMP0524515)

Organism: Mus musculus
Category: Metabolite Pathway / Metabolic

Summary
Cardiolipin (CL) is an important component of the inner mitochondrial membrane where it constitutes about 20% of the total lipid composition. It is essential for the optimal function of numerous enzymes that are involved in mitochondrial energy metabolism (Wikipedia). Cardiolipin biosynthesis occurs mainly in the mitochondria, but there also exists an alternative synthesis route for CDP-diacylglycerol that takes place in the endoplasmic reticulum. This second route may supplement this pathway. All membrane-localized enzymes are coloured dark green in the image. First, dihydroxyacetone phosphate (or glycerone phosphate) from glycolysis is used by the cytosolic enzyme glycerol-3-phosphate dehydrogenase [NAD(+)] to synthesize sn-glycerol 3-phosphate. Second, the mitochondrial outer membrane enzyme glycerol-3-phosphate acyltransferase esterifies an acyl-group to the sn-1 position of sn-glycerol 3-phosphate to form 1-acyl-sn-glycerol 3-phosphate (lysophosphatidic acid or LPA). Third, the enzyme 1-acyl-sn-glycerol-3-phosphate acyltransferase converts LPA into phosphatidic acid (PA or 1,2-diacyl-sn-glycerol 3-phosphate) by esterifying an acyl-group to the sn-2 position of the glycerol backbone. PA is then transferred to the inner mitochondrial membrane to continue cardiolipin synthesis. Fourth, magnesium-dependent phosphatidate cytidylyltransferase catalyzes the conversion of PA into CDP-diacylglycerol. Fifth, CDP-diacylglycerol--glycerol-3-phosphate 3-phosphatidyltransferase synthesizes phosphatidylglycerophosphate (PGP). Sixth, phosphatidylglycerophosphatase and protein-tyrosine phosphatase dephosphorylates PGP to form phosphatidylglycerol (PG). Last, cardiolipin synthase catalyzes the synthesis of cardiolipin by transferring a phosphatidyl group from a second CDP-diacylglycerol to PG. It requires a divalent metal cation cofactor.

Proteins
Glycerol-3-phosphate dehydrogenase [NAD(+)], cytoplasmic (Gpd1, P13707); Glycerol-3-phosphate dehydrogenase [NAD(+)], cytoplasmic (Gpd1, Q5DTS5); 1-Acyl-sn-glycerol-3-phosphate acyltransferase epsilon (Agpat5, Q9D1E8); 1-acyl-sn-glycerol-3-phosphate acyltransferase epsilon (Agpat5, Q8CGN6); Phosphatidate cytidylyltransferase 2 (Cds2, Q99L43); Phosphatidate cytidylyltransferase 2 (Cds2, Q6NSU1); CDP-diacylglycerol--glycerol-3-phosphate 3-phosphatidyltransferase, mitochondrial (Pgs1, Q8BHF7); CDP-diacylglycerol--glycerol-3-phosphate 3-phosphatidyltransferase, mitochondrial (Pgs1, Q8R4R7); Phosphatidylglycerophosphatase and protein-tyrosine phosphatase 1 (Ptpmt1, Q66GT5); Phosphatidylglycerophosphatase and protein-tyrosine phosphatase 1 (Ptpmt1, Q9D622); Glycerol-3-phosphate acyltransferase; Cardiolipin synthase

Genes in the diagram
Gpam, Crls1

Metabolites
Anteisopentadecanoyl-CoA; CDP-DG(a-15:0/i-19:0); Coenzyme A; Cytidine monophosphate; Cytidine triphosphate; Dihydroxyacetone phosphate; Glycerol 3-phosphate; Hydrogen Ion; Isononadecanoyl-CoA; NAD; NADH; PG(16:0/16:0); Phosphate; Pyrophosphate; Water

Reactions among these elements
1. Dihydroxyacetone phosphate + NADH => Glycerol 3-phosphate + NAD; enzyme: Glycerol-3-phosphate dehydrogenase [NAD(+)], cytoplasmic (Gpd1)

References
PMID 3027100, PMID 3755721, PMID 3015943, PMID 1721057, PMID 16682971, PMID 16141072